One subsystem of Path2Models BMID000000142433, a genome-scale metabolic model of Coprococcus sp. ART55/1: 1 reaction and 1 gene.
The model assigns no subsystems; reactions are grouped by the KEGG pathway of their KEGG reaction, so a group may be only a fragment of its pathway. Arrows are two-way because the pipeline did not curate directions.

1. beta-D-Glucosyl-2-coumarinate glucohydrolase, EC 3.2.1.21
   H2O + cis-beta-D-glucosyl-2-hydroxycinnamate <=> cis-2-coumarate + D-glucopyranose  (intracellular)
   Genes: CCU_13560

Subsystem: Phenylpropanoid biosynthesis